The Consensus Genome-Scale Metabolic Model of Yeast (tkn-tub/bioelectrodynamics): Transport [c, erm]
Organism: Saccharomyces cerevisiae S288C
72 reactions and 3 genes.

- laurate [cytoplasm] <-> laurate [endoplasmic reticulum membrane]. laurate transport, cytoplasm-ER membrane, no gene assigned.
- myristate [cytoplasm] <-> myristate [endoplasmic reticulum membrane]. myristate transport, cytoplasm-ER membrane, no gene assigned.
- palmitate [cytoplasm] <-> palmitate [endoplasmic reticulum membrane]. palmitate transport, cytoplasm-ER membrane, no gene assigned.
- palmitoleate [cytoplasm] <-> palmitoleate [endoplasmic reticulum membrane]. palmitoleate transport, cytoplasm-ER membrane, no gene assigned.
- stearate [cytoplasm] <-> stearate [endoplasmic reticulum membrane]. stearate transport, cytoplasm-ER membrane, no gene assigned.
- oleate [cytoplasm] <-> oleate [endoplasmic reticulum membrane]. oleate transport, cytoplasm-ER membrane, no gene assigned.
- malonyl-CoA [cytoplasm] <-> malonyl-CoA [endoplasmic reticulum membrane]. malonyl-CoA transport, cytoplasm-ER membrane, no gene assigned.
- lauroyl-CoA [cytoplasm] <-> lauroyl-CoA [endoplasmic reticulum membrane]. lauroyl-CoA transport, cytoplasm-ER membrane, no gene assigned.
- myristoyl-CoA [cytoplasm] <-> myristoyl-CoA [endoplasmic reticulum membrane]. myristoyl-CoA transport, cytoplasm-ER membrane, no gene assigned.
- palmitoyl-CoA [cytoplasm] <-> palmitoyl-CoA [endoplasmic reticulum membrane]. palmitoyl-CoA transport, cytoplasm-ER membrane, no gene assigned.
- palmitoleoyl-CoA(4-) [cytoplasm] <-> palmitoleoyl-CoA(4-) [endoplasmic reticulum membrane]. palmitoleoyl-CoA transport, cytoplasm-ER membrane, no gene assigned.
- stearoyl-CoA [cytoplasm] <-> stearoyl-CoA [endoplasmic reticulum membrane]. stearoyl-CoA transport, cytoplasm-ER membrane, no gene assigned.
- oleoyl-CoA [cytoplasm] <-> oleoyl-CoA [endoplasmic reticulum membrane]. oleoyl-CoA transport, cytoplasm-ER membrane, no gene assigned.
- icosanoyl-CoA [cytoplasm] <-> icosanoyl-CoA [endoplasmic reticulum membrane]. icosanoyl-CoA transport, cytoplasm-ER membrane, no gene assigned.
- docosanoyl-CoA [cytoplasm] <-> docosanoyl-CoA [endoplasmic reticulum membrane]. docosanoyl-CoA transport, cytoplasm-ER membrane, no gene assigned.
- tetracosanoyl-CoA [cytoplasm] <-> tetracosanoyl-CoA [endoplasmic reticulum membrane]. tetracosanoyl-CoA transport, cytoplasm-ER membrane, no gene assigned.
- hexacosanoyl-CoA [cytoplasm] <-> hexacosanoyl-CoA [endoplasmic reticulum membrane]. hexacosanoyl-CoA transport, cytoplasm-ER membrane, no gene assigned.
- H+ [cytoplasm] <-> H+ [endoplasmic reticulum membrane]. H+ transport, cytoplasm-ER membrane, no gene assigned.
- H2O [cytoplasm] <-> H2O [endoplasmic reticulum membrane]. H2O transport, cytoplasm-ER membrane, encoded by AQY2 or AQY1.
- CO2 [cytoplasm] <-> CO2 [endoplasmic reticulum membrane]. CO2 transport, cytoplasm-ER membrane, no gene assigned.
- CoA [cytoplasm] <-> CoA [endoplasmic reticulum membrane]. coenzyme A transport, cytoplasm-ER membrane, no gene assigned.
- NADPH [cytoplasm] <-> NADPH [endoplasmic reticulum membrane]. NADPH transport, cytoplasm-ER membrane, no gene assigned.
- NADP(+) [cytoplasm] <-> NADP(+) [endoplasmic reticulum membrane]. NADP(+) transport, cytoplasm-ER membrane, no gene assigned.
- oxygen [cytoplasm] <-> oxygen [endoplasmic reticulum membrane]. O2 transport, cytoplasm-ER membrane, no gene assigned.
- NADH [cytoplasm] <-> NADH [endoplasmic reticulum membrane]. NADH transport, cytoplasm-ER membrane, no gene assigned.
- NAD [cytoplasm] <-> NAD [endoplasmic reticulum membrane]. NAD transport, cytoplasm-ER membrane, no gene assigned.
- glycerol 3-phosphate [cytoplasm] <-> glycerol 3-phosphate [endoplasmic reticulum membrane]. glycerol 3-phosphate transport, cytoplasm-ER membrane, no gene assigned.
- dihydroxyacetone phosphate [cytoplasm] <-> dihydroxyacetone phosphate [endoplasmic reticulum membrane]. dihydroxyacetone phosphate transport, cytoplasm-ER membrane, no gene assigned.
- diphosphate [cytoplasm] <-> diphosphate [endoplasmic reticulum membrane]. diphosphate transport, cytoplasm-ER membrane, no gene assigned.
- phosphate [cytoplasm] <-> phosphate [endoplasmic reticulum membrane]. phosphate transport, cytoplasm-ER membrane, no gene assigned.
- CTP [cytoplasm] <-> CTP [endoplasmic reticulum membrane]. CTP transport, cytoplasm-ER membrane, no gene assigned.
- CDP [cytoplasm] <-> CDP [endoplasmic reticulum membrane]. CDP transport, cytoplasm-ER membrane, no gene assigned.
- CMP [cytoplasm] <-> CMP [endoplasmic reticulum membrane]. CMP transport, cytoplasm-ER membrane, no gene assigned.
- CDP-ethanolamine [cytoplasm] <-> CDP-ethanolamine [endoplasmic reticulum membrane]. CDP-ethanolamine transport, cytoplasm-ER membrane, no gene assigned.
- CDP-choline [cytoplasm] <-> CDP-choline [endoplasmic reticulum membrane]. CDP-choline transport, cytoplasm-ER membrane, no gene assigned.
- ATP [cytoplasm] <-> ATP [endoplasmic reticulum membrane]. ATP transport, cytoplasm-ER membrane, no gene assigned.
- AMP [cytoplasm] <-> AMP [endoplasmic reticulum membrane]. AMP transport, cytoplasm-ER membrane, no gene assigned.
- L-serine [cytoplasm] <-> L-serine [endoplasmic reticulum membrane]. L-serine transport, cytoplasm-ER membrane, encoded by GAP1.
- myo-inositol [cytoplasm] <-> myo-inositol [endoplasmic reticulum membrane]. myo-inositol transport, cytoplasm-ER membrane, no gene assigned.
- S-adenosyl-L-methionine [cytoplasm] <-> S-adenosyl-L-methionine [endoplasmic reticulum membrane]. S-adenosyl-L-methionine transport, cytoplasm-ER membrane, no gene assigned.
- S-adenosyl-L-homocysteine [cytoplasm] <-> S-adenosyl-L-homocysteine [endoplasmic reticulum membrane]. S-adenosyl-L-homocysteine transport, cytoplasm-ER membrane, no gene assigned.
- episterol [cytoplasm] <-> episterol [endoplasmic reticulum membrane]. episterol transport, cytoplasm-ER membrane, no gene assigned.
- fecosterol [cytoplasm] <-> fecosterol [endoplasmic reticulum membrane]. fecosterol transport, cytoplasm-ER membrane, no gene assigned.
- lanosterol [cytoplasm] <-> lanosterol [endoplasmic reticulum membrane]. lanosterol transport, cytoplasm-ER membrane, no gene assigned.
- ergosterol [cytoplasm] <-> ergosterol [endoplasmic reticulum membrane]. ergosterol transport, cytoplasm-ER membrane, no gene assigned.
- zymosterol [cytoplasm] <-> zymosterol [endoplasmic reticulum membrane]. zymosterol transport, cytoplasm-ER membrane, no gene assigned.
- diglyceride (1-16:0, 2-16:1) [cytoplasm] <-> diglyceride (1-16:0, 2-16:1) [endoplasmic reticulum membrane]. diglyceride (1-16:0, 2-16:1) transport, cytoplasm-ER membrane, no gene assigned.
- diglyceride (1-16:1, 2-16:1) [cytoplasm] <-> diglyceride (1-16:1, 2-16:1) [endoplasmic reticulum membrane]. diglyceride (1-16:1, 2-16:1) transport, cytoplasm-ER membrane, no gene assigned.
- diglyceride (1-18:0, 2-16:1) [cytoplasm] <-> diglyceride (1-18:0, 2-16:1) [endoplasmic reticulum membrane]. diglyceride (1-18:0, 2-16:1) transport, cytoplasm-ER membrane, no gene assigned.
- diglyceride (1-18:1, 2-16:1) [cytoplasm] <-> diglyceride (1-18:1, 2-16:1) [endoplasmic reticulum membrane]. diglyceride (1-18:1, 2-16:1) transport, cytoplasm-ER membrane, no gene assigned.
- diglyceride (1-16:0, 2-18:1) [cytoplasm] <-> diglyceride (1-16:0, 2-18:1) [endoplasmic reticulum membrane]. diglyceride (1-16:0, 2-18:1) transport, cytoplasm-ER membrane, no gene assigned.
- diglyceride (1-16:1, 2-18:1) [cytoplasm] <-> diglyceride (1-16:1, 2-18:1) [endoplasmic reticulum membrane]. diglyceride (1-16:1, 2-18:1) transport, cytoplasm-ER membrane, no gene assigned.
- diglyceride (1-18:0, 2-18:1) [cytoplasm] <-> diglyceride (1-18:0, 2-18:1) [endoplasmic reticulum membrane]. diglyceride (1-18:0, 2-18:1) transport, cytoplasm-ER membrane, no gene assigned.
- diglyceride (1-18:1, 2-18:1) [cytoplasm] <-> diglyceride (1-18:1, 2-18:1) [endoplasmic reticulum membrane]. diglyceride (1-18:1, 2-18:1) transport, cytoplasm-ER membrane, no gene assigned.
- 1-phosphatidyl-1D-myo-inositol (1-16:0, 2-16:1) [cytoplasm] <-> 1-phosphatidyl-1D-myo-inositol (1-16:0, 2-16:1) [endoplasmic reticulum membrane]. 1-phosphatidyl-1D-myo-inositol (1-16:0, 2-16:1) transport, cytoplasm-ER membrane, no gene assigned.
- 1-phosphatidyl-1D-myo-inositol (1-16:1, 2-16:1) [cytoplasm] <-> 1-phosphatidyl-1D-myo-inositol (1-16:1, 2-16:1) [endoplasmic reticulum membrane]. 1-phosphatidyl-1D-myo-inositol (1-16:1, 2-16:1) transport, cytoplasm-ER membrane, no gene assigned.
- 1-phosphatidyl-1D-myo-inositol (1-18:0, 2-16:1) [cytoplasm] <-> 1-phosphatidyl-1D-myo-inositol (1-18:0, 2-16:1) [endoplasmic reticulum membrane]. 1-phosphatidyl-1D-myo-inositol (1-18:0, 2-16:1) transport, cytoplasm-ER membrane, no gene assigned.
- 1-phosphatidyl-1D-myo-inositol (1-18:1, 2-16:1) [cytoplasm] <-> 1-phosphatidyl-1D-myo-inositol (1-18:1, 2-16:1) [endoplasmic reticulum membrane]. 1-phosphatidyl-1D-myo-inositol (1-18:1, 2-16:1) transport, cytoplasm-ER membrane, no gene assigned.
- 1-phosphatidyl-1D-myo-inositol (1-16:0, 2-18:1) [cytoplasm] <-> 1-phosphatidyl-1D-myo-inositol (1-16:0, 2-18:1) [endoplasmic reticulum membrane]. 1-phosphatidyl-1D-myo-inositol (1-16:0, 2-18:1) transport, cytoplasm-ER membrane, no gene assigned.
- 1-phosphatidyl-1D-myo-inositol (1-16:1, 2-18:1) [cytoplasm] <-> 1-phosphatidyl-1D-myo-inositol (1-16:1, 2-18:1) [endoplasmic reticulum membrane]. 1-phosphatidyl-1D-myo-inositol (1-16:1, 2-18:1) transport, cytoplasm-ER membrane, no gene assigned.
- 1-phosphatidyl-1D-myo-inositol (1-18:0, 2-18:1) [cytoplasm] <-> 1-phosphatidyl-1D-myo-inositol (1-18:0, 2-18:1) [endoplasmic reticulum membrane]. 1-phosphatidyl-1D-myo-inositol (1-18:0, 2-18:1) transport, cytoplasm-ER membrane, no gene assigned.
- 1-phosphatidyl-1D-myo-inositol (1-18:1, 2-18:1) [cytoplasm] <-> 1-phosphatidyl-1D-myo-inositol (1-18:1, 2-18:1) [endoplasmic reticulum membrane]. 1-phosphatidyl-1D-myo-inositol (1-18:1, 2-18:1) transport, cytoplasm-ER membrane, no gene assigned.
- sn-glycero-3-phosphocholine [endoplasmic reticulum membrane] <-> sn-glycero-3-phosphocholine [cytoplasm]. sn-glycero-3-phosphocholine transport, ER membrane-cytoplasm, no gene assigned.
- ergosterol ester backbone [endoplasmic reticulum membrane] <-> ergosterol ester backbone [cytoplasm]. ergosterol ester transport, ER membrane-cytoplasm, no gene assigned. pseudo-reaction part of the SLIMEr formalism (PR #112); units in mg/gDWh
- phosphatidyl-L-serine backbone [endoplasmic reticulum membrane] <-> phosphatidyl-L-serine backbone [cytoplasm]. phosphatidyl-L-serine transport, ER membrane-cytoplasm, no gene assigned. pseudo-reaction part of the SLIMEr formalism (PR #112); units in mg/gDWh
- phosphatidylcholine backbone [endoplasmic reticulum membrane] <-> phosphatidylcholine backbone [cytoplasm]. phosphatidylcholine transport, ER membrane-cytoplasm, no gene assigned. pseudo-reaction part of the SLIMEr formalism (PR #112); units in mg/gDWh
- phosphatidylethanolamine backbone [endoplasmic reticulum membrane] <-> phosphatidylethanolamine backbone [cytoplasm]. phosphatidylethanolamine transport, ER membrane-cytoplasm, no gene assigned. pseudo-reaction part of the SLIMEr formalism (PR #112); units in mg/gDWh
- triglyceride backbone [endoplasmic reticulum membrane] <-> triglyceride backbone [cytoplasm]. triglyceride transport, ER membrane-cytoplasm, no gene assigned. pseudo-reaction part of the SLIMEr formalism (PR #112); units in mg/gDWh
- phosphatidate backbone [endoplasmic reticulum membrane] -> phosphatidate backbone [cytoplasm]. phosphatidate transport, no gene assigned. pseudo-reaction part of the SLIMEr formalism (PR #112); units in mg/gDWh
- diglyceride backbone [endoplasmic reticulum membrane] -> diglyceride backbone [cytoplasm]. diglyceride transport, no gene assigned. pseudo-reaction part of the SLIMEr formalism (PR #112); units in mg/gDWh
- sn-2-acyl-1-lysophosphatidylinositol backbone [endoplasmic reticulum membrane] -> sn-2-acyl-1-lysophosphatidylinositol backbone [cytoplasm]. sn-2-acyl-1-lysophosphatidylinositol transport, no gene assigned. pseudo-reaction part of the SLIMEr formalism (PR #112); units in mg/gDWh
- ATP [cytoplasm] + ADP [endoplasmic reticulum membrane] <-> ADP [cytoplasm] + ATP [endoplasmic reticulum membrane]. ATP transport (EC 2.7.4.6), no gene assigned. added after Gapfilling (PR #185); rhea:34999; unknown transporter

Genes: AQY2, AQY1, GAP1